Amino acids and related molecules in Scardovia wiggsiae F0424
Subsystem of EMBL GEMs Scardovia wiggsiae F0424, a genome-scale metabolic model of Scardovia wiggsiae F0424. It holds 5 reactions and 1 gene.
The model file names no subsystems; reactions are grouped by the subsystem or pathway that their identifiers have in BiGG, VMH, KEGG or MetaCyc, so a group may be only a fragment of its pathway.

1. Ornithine transacetylase (ORNTAC_1), EC 2.3.1.35
   N2-Acetyl-L-ornithine + L-Glutamate <=> N-Acetyl-L-glutamate + L Ornithine  (cytosol)

2. Ornithine carbamoyltransferase (OCBT_1), EC 2.1.3.3
   Carbamoyl phosphate + L Ornithine <=> L-Citrulline + H+ + Phosphate  (cytosol)

3. 5 deoxyribos 5 ylhomocysteinase (RHCYS), EC 4.4.1.21
   H2O + S-Ribosyl-L-homocysteine => L-Homocysteine + D-Ribose  (cytosol)

4. L methionine R oxide reductase  trdrd (METSR_R1)
   Reduced thioredoxin + L methionine R oxide => H2O + L-Methionine + Oxidized thioredoxin  (cytosol)
   Genes: WP_007148104.1

5. L methionine R oxide  H2O2 (METSR_R2)
   Hydrogen peroxide + L-Methionine => H2O + L methionine R oxide  (cytosol)
   Genes: WP_007148104.1